One subsystem of C_acetobutylicum (DriesClose/Validation-PaRMMoSaHN), a genome-scale metabolic model of an organism or community that the file does not name: 33 reactions.

1. Butanoate:CoA ligase (AMP-forming), EC 6.2.1.3
   ATP + CoA + Butyrate => PPi + H+ + AMP + Butyryl-CoA  (cytosol)

2. Palmitate:CoA ligase (AMP-forming), EC 6.2.1.3
   ATP + CoA + Palmitate => PPi + H+ + AMP + Palmitoyl-CoA  (cytosol)

3. FACOAL140(ISO), EC 6.2.1.3
   ATP + CoA + fa1 => PPi + AMP + fa1coa  (cytosol)

4. FACOAL150(anteiso), EC 6.2.1.3
   ATP + CoA + fa4 => PPi + AMP + fa4coa  (cytosol)

5. FACOAL150(ISO), EC 6.2.1.3
   ATP + CoA + fa3 => PPi + AMP + fa3coa  (cytosol)

6. FACOAL160(ISO), EC 6.2.1.3
   ATP + CoA + fa6 => PPi + AMP + fa6coa  (cytosol)

7. FACOAL170(anteiso), EC 6.2.1.3
   ATP + CoA + fa12 => PPi + AMP + fa12coa  (cytosol)

8. FACOAL170(ISO), EC 6.2.1.3
   ATP + CoA + fa11 => PPi + AMP + fa11coa  (cytosol)

9. acyl-coenzyme A ligase, EC 6.2.1.3
   ATP + CoA + Myristic acid => PPi + H+ + AMP + Myristoyl-CoA  (cytosol)

10. fatty-acid-CoA ligase (decanoate transport via vectoral Co-A coupling), EC 6.2.1.3
   ATP [cytosol] + CoA [cytosol] + H+ [extracellular space] + Decanoate [extracellular space] => PPi [cytosol] + 2 H+ [cytosol] + AMP [cytosol] + Decanoyl-CoA [cytosol]

11. fatty-acid-CoA ligase (dodecanoate transport via vectoral Co-A coupling), EC 6.2.1.3
   ATP [cytosol] + CoA [cytosol] + H+ [extracellular space] + ddca [extracellular space] => PPi [cytosol] + 2 H+ [cytosol] + AMP [cytosol] + Lauroyl-CoA [cytosol]

12. fatty-acid-CoA ligase (tetradecanoate transport via vectoral Co-A coupling), EC 6.2.1.3
   ATP [cytosol] + CoA [cytosol] + H+ [extracellular space] + Myristic acid [extracellular space] => PPi [cytosol] + 2 H+ [cytosol] + AMP [cytosol] + Myristoyl-CoA [cytosol]

13. fatty-acid-CoA ligase (tetradecenoate transport via vectoral Co-A coupling), EC 6.2.1.3
   ATP [cytosol] + CoA [cytosol] + H+ [extracellular space] + tetradecenoate [extracellular space] => PPi [cytosol] + H+ [cytosol] + AMP [cytosol] + Tetradecenoyl-CoA [cytosol]

14. fatty-acid-CoA ligase (hexadecanoate transport via vectoral Co-A coupling), EC 6.2.1.3
   ATP [cytosol] + CoA [cytosol] + H+ [extracellular space] + Palmitate [extracellular space] => PPi [cytosol] + 2 H+ [cytosol] + AMP [cytosol] + Palmitoyl-CoA [cytosol]

15. fatty-acid-CoA ligase (hexadecenoate transport via vectoral Co-A coupling), EC 6.2.1.3
   ATP [cytosol] + CoA [cytosol] + H+ [extracellular space] + hexadecenoate [extracellular space] => PPi [cytosol] + H+ [cytosol] + AMP [cytosol] + Hexadecenoyl-CoA [cytosol]

16. fatty-acid-CoA ligase (octadecanoate transport via vectoral Co-A coupling), EC 6.2.1.3
   ATP [cytosol] + CoA [cytosol] + H+ [extracellular space] + ocdca [extracellular space] => PPi [cytosol] + 2 H+ [cytosol] + AMP [cytosol] + strcoa [cytosol]

17. fatty-acid-CoA ligase (octadecenoate transport via vectoral Co-A coupling), EC 6.2.1.3
   ATP [cytosol] + CoA [cytosol] + H+ [extracellular space] + octadecenoate [extracellular space] => PPi [cytosol] + H+ [cytosol] + AMP [cytosol] + Octadecenoyl-CoA [cytosol]

18. fatty-acid-CoA ligase (hexanoate transport via vectoral Co-A coupling), EC 6.2.1.3
   ATP [cytosol] + CoA [cytosol] + H+ [extracellular space] + Hexanoate [extracellular space] => PPi [cytosol] + 2 H+ [cytosol] + AMP [cytosol] + Hexanoyl-CoA [cytosol]

19. fatty-acid-CoA ligase (octanoate transport via vectoral Co-A coupling), EC 6.2.1.3
   ATP [cytosol] + CoA [cytosol] + H+ [extracellular space] + octanoate [extracellular space] => PPi [cytosol] + 2 H+ [cytosol] + AMP [cytosol] + Octanoyl-CoA [cytosol]

20. octanoyl-CoA ligase, EC 6.2.1.3
   ATP + CoA + octanoate => PPi + H+ + AMP + Octanoyl-CoA  (cytosol)

21. fatty-acid--CoA ligase (octadecynoate), EC 6.2.1.3
   ATP + CoA + octadecynoate => PPi + AMP + Octadecynoyl-CoA  (cytosol)

22. acyl-coenzyme A ligase, EC 6.2.1.3
   ATP + CoA + ocdca => PPi + H+ + AMP + strcoa  (cytosol)

23. acyl-coenzyme A ligase, EC 6.2.1.3
   ATP + CoA + ddca => PPi + H+ + AMP + Lauroyl-CoA  (cytosol)

24. fatty-acid--CoA ligase (decanoate), peroxisomal, EC 6.2.1.3
   ATP + CoA + Decanoate => PPi + H+ + AMP + Decanoyl-CoA  (cytosol)

25. fatty-acid--CoA ligase (Iso-C16:1), EC 6.2.1.3
   ATP + CoA + Fatty acid (Iso-C16:1) <=> PPi + H+ + AMP + Iso-C16:1 CoA  (cytosol)

26. fatty-acid--CoA ligase (anteiso-C17:1), EC 6.2.1.3
   ATP + CoA + Fatty acid (Anteiso-C17:1) <=> PPi + H+ + AMP + Anteiso-C17:1 CoA  (cytosol)

27. fatty-acid--CoA ligase (Iso-C17:1), EC 6.2.1.3
   ATP + CoA + Fatty acid (Iso-C17:1) <=> PPi + H+ + AMP + Iso-C17:1 CoA  (cytosol)

28. fatty-acid--CoA ligase (Iso-C14:0), EC 6.2.1.3
   ATP + CoA + fa1 => PPi + AMP + Iso-C14:0 CoA  (cytosol)

29. fatty-acid--CoA ligase (anteiso-C15:0), EC 6.2.1.3
   ATP + CoA + fa4 => PPi + AMP + Anteiso-C15:0 CoA  (cytosol)

30. fatty-acid--CoA ligase (Iso-C15:0), EC 6.2.1.3
   ATP + CoA + fa3 => PPi + AMP + Iso-C15:0 CoA  (cytosol)

31. fatty-acid--CoA ligase (Iso-C16:0), EC 6.2.1.3
   ATP + CoA + fa6 => PPi + AMP + Iso-C16:0 CoA  (cytosol)

32. fatty-acid--CoA ligase (Iso-C17:0), EC 6.2.1.3
   ATP + CoA + fa11 => PPi + AMP + Iso-C17:0 CoA  (cytosol)

33. acyl coa transferase (c18:1(c9)), EC 6.2.1.3
   ATP + CoA + Oleate => PPi + H+ + AMP + cis-octadec-9-enoyl-coa  (cytosol)

Subsystem: wax esters biosynthesis II